Pyrimidine metabolism in Lacticaseibacillus rhamnosus
Subsystem of Lactobacillus rhamnosus strain 214_LRHA (Tjmoutinho/Lactobacillus), a genome-scale metabolic model of Lacticaseibacillus rhamnosus. It holds 45 reactions and 39 genes.
The model file names no subsystems; reactions are grouped by the subsystem or pathway that their identifiers have in BiGG, VMH, KEGG or MetaCyc, so a group may be only a fragment of its pathway.

reaction | equation | compartment | EC | gene rule | PMID
rxn00364_c: ATP:CMP phosphotransferase | ATP + CMP + H+ <=> ADP + CDP | cytosol | 2.7.4.14, 2.7.4.25 | 47715__SBML_DOTfSBML_DOT__peg_._517 | -
rxn06076_c: 2'-Deoxycytidine diphosphate:oxidized-thioredoxin 2'-oxidoreductase | CDP + trdrd => H2O + dCDP + trdox | cytosol | 1.17.4.1 | 47715__SBML_DOTfSBML_DOT__peg_._2024 and 47715__SBML_DOTfSBML_DOT__peg_._2025 and 47715__SBML_DOTfSBML_DOT__peg_._801 | -
rxn01673_c: ATP:dCDP phosphotransferase | ATP + dCDP <=> ADP + dCTP | cytosol | 2.7.4.6 | 47715__SBML_DOTfSBML_DOT__peg_._990 | -
rxn05059_c: dCTP aminohydrolase (dUMP-forming) | 2 H2O + dCTP <=> PPi + NH3 + H+ + dUMP | cytosol | 3.5.4.30 | 47715__SBML_DOTfSBML_DOT__peg_._322 | -
rxn01518_c: ATP:deoxyuridine 5'-phosphotransferase | ATP + Deoxyuridine <=> ADP + H+ + dUMP | cytosol | 2.7.1.21 | 47715__SBML_DOTfSBML_DOT__peg_._2823 | -
rxn01517_c: ATP:dUMP phosphotransferase | ATP + H+ + dUMP <=> ADP + dUDP | cytosol | 2.7.4.4, 2.7.4.9 | 47715__SBML_DOTfSBML_DOT__peg_._1742 | -
rxn01678_c: ATP:dUDP phosphotransferase | ATP + dUDP <=> ADP + dUTP | cytosol | 2.7.4.6 | 47715__SBML_DOTfSBML_DOT__peg_._990 | -
rxn01519_c: dUTP nucleotidohydrolase | H2O + dUTP => PPi + 2 H+ + dUMP | cytosol | 3.6.1.19, 3.6.1.23 | 47715__SBML_DOTfSBML_DOT__peg_._2649 or 47715__SBML_DOTfSBML_DOT__peg_._881 | -
rxn01520_c: 5,10-Methylenetetrahydrofolate:dUMP C-methyltransferase | 5-10-Methylenetetrahydrofolate + dUMP => dTMP + Dihydrofolate | cytosol | 2.1.1.45 | 47715__SBML_DOTfSBML_DOT__peg_._526 | -
rxn01143_c: ATP:thymidine 5'-phosphotransferase | ATP + Thymidine <=> ADP + H+ + dTMP | cytosol | 2.7.1.21 | 47715__SBML_DOTfSBML_DOT__peg_._2823 | -
rxn01513_c: ATP:dTMP phosphotransferase | ATP + H+ + dTMP <=> ADP + dTDP | cytosol | 2.7.4.12, 2.7.4.13, 2.7.4.9 | 47715__SBML_DOTfSBML_DOT__peg_._1581 | -
rxn01512_c: ATP:dTDP phosphotransferase | ATP + dTDP <=> ADP + TTP | cytosol | 2.7.4.6 | 47715__SBML_DOTfSBML_DOT__peg_._990 | -
rxn01219_c: ATP:dCMP phosphotransferase | ATP + H+ + dCMP <=> ADP + dCDP | cytosol | 2.7.4.14, 2.7.4.25 | 47715__SBML_DOTfSBML_DOT__peg_._517 | -
rxn05289_c: NADPH:oxidized-thioredoxin oxidoreductase | NADPH + H+ + trdox <=> NADP + trdrd | cytosol | 1.6.4.5, 1.8.1.9 | 47715__SBML_DOTfSBML_DOT__peg_._1077 or 47715__SBML_DOTfSBML_DOT__peg_._1368 | -
rxn05235_c: 2'-Deoxyuridine 5'-triphosphate:oxydized-thioredoxin 2'-oxidoreductase | CTP + trdrd => H2O + dCTP + trdox | cytosol | 1.17.4.2 | 47715__SBML_DOTfSBML_DOT__peg_._1465 | -
rxn05236_c: 2'-Deoxyuridine 5'-triphosphate:oxydized-thioredoxin 2'-oxidoreductase | UTP + trdrd => H2O + dUTP + trdox | cytosol | 1.17.4.2 | 47715__SBML_DOTfSBML_DOT__peg_._1465 | -
rxn06075_c: 2'-Deoxyuridine 5'-diphosphate:oxidized-thioredoxin 2'-oxidoreductase | UDP + trdrd => H2O + dUDP + trdox | cytosol | 1.17.4.1 | 47715__SBML_DOTfSBML_DOT__peg_._2024 and 47715__SBML_DOTfSBML_DOT__peg_._2025 and 47715__SBML_DOTfSBML_DOT__peg_._801 | -
rxn00409_c: ATP:CDP phosphotransferase | ATP + CDP <=> ADP + CTP | cytosol | 2.7.4.6 | 47715__SBML_DOTfSBML_DOT__peg_._990 | -
rxn00410_c: UTP:ammonia ligase(ADP-forming) | ATP + NH3 + UTP <=> ADP + Phosphate + CTP + 2 H+ | cytosol | 6.3.4.2 | 47715__SBML_DOTfSBML_DOT__peg_._469 or 47715__SBML_DOTfSBML_DOT__peg_._198 | -
rxn01217_c: dCMP aminohydrolase | H2O + H+ + dCMP => NH3 + dUMP | cytosol | 3.5.4.12 | 47715__SBML_DOTfSBML_DOT__peg_._2037 | -
rxn01465_c: (S)-Dihydroorotate amidohydrolase | H2O + S-Dihydroorotate <=> H+ + N-Carbamoyl-L-aspartate | cytosol | 3.5.2.3 | 47715__SBML_DOTfSBML_DOT__peg_._1593 | -
rxn00707_c: ITP:cytidine 5'-phosphotransferase | ITP + Cytidine <=> CMP + H+ + IDP | cytosol | 2.7.1.48 | 47715__SBML_DOTfSBML_DOT__peg_._517 | -
rxn00715_c: ITP:uridine 5'-phosphotransferase | ITP + Uridine <=> H+ + IDP + UMP | cytosol | 2.7.1.48 | 47715__SBML_DOTfSBML_DOT__peg_._17 | -
rxn00713_c: GTP:uridine 5'-phosphotransferase | GTP + Uridine <=> GDP + H+ + UMP | cytosol | 2.7.1.48 | 47715__SBML_DOTfSBML_DOT__peg_._17 | -
rxn00119_c: ATP:UMP phosphotransferase | ATP + H+ + UMP <=> ADP + UDP | cytosol | 2.7.4.14, 2.7.4.22, 2.7.4.4 | 47715__SBML_DOTfSBML_DOT__peg_._553 or 47715__SBML_DOTfSBML_DOT__peg_._1742 | -
rxn00709_c: ATP:uridine 5'-phosphotransferase | ATP + Uridine <=> ADP + H+ + UMP | cytosol | 2.7.1.48 | 47715__SBML_DOTfSBML_DOT__peg_._17 | -
rxn00369_c: GTP:cytidine 5'-phosphotransferase | GTP + Cytidine <=> GDP + CMP + H+ | cytosol | 2.7.1.-, 2.7.1.48 | 47715__SBML_DOTfSBML_DOT__peg_._17 | -
rxn02762_c: 2',3'-Cyclic CMP 3'-nucleotidohydrolase | H2O + 2',3'-Cyclic CMP => H+ + 3'-CMP | cytosol | 3.1.4.16 | 47715__SBML_DOTfSBML_DOT__peg_._499 | -
rxn02522_c: 2',3'-Cyclic UMP 3'-nucleotidohydrolase | H2O + 2',3'-Cyclic UMP => H+ + 3'-UMP | cytosol | 3.1.4.16 | 47715__SBML_DOTfSBML_DOT__peg_._499 | -
rxn00414_c: hydrogen-carbonate:L-glutamine amido-ligase (ADP-forming, carbamate-phosphorylating) | H2O + 2 ATP + L-Glutamine + H2CO3 => 2 ADP + Phosphate + L-Glutamate + 2 H+ + Carbamoylphosphate | cytosol | 6.3.5.5 | 47715__SBML_DOTfSBML_DOT__peg_._1594 and 47715__SBML_DOTfSBML_DOT__peg_._1595 | -
rxn01018_c: Carbamoyl-phosphate:L-aspartate carbamoyltransferase | L-Aspartate + Carbamoylphosphate => Phosphate + H+ + N-Carbamoyl-L-aspartate | cytosol | 2.1.3.2 | 47715__SBML_DOTfSBML_DOT__peg_._1592 | -
rxn00365_c: ATP:cytidine 5'-phosphotransferase | ATP + Cytidine <=> ADP + CMP + H+ | cytosol | 2.7.1.-, 2.7.1.213, 2.7.1.48 | 47715__SBML_DOTfSBML_DOT__peg_._17 | -
rxn01800_c: Deoxycytidine aminohydrolase | H2O + H+ + Deoxycytidine => NH3 + Deoxyuridine | cytosol | 3.5.4.14, 3.5.4.5 | 47715__SBML_DOTfSBML_DOT__peg_._322 or 47715__SBML_DOTfSBML_DOT__peg_._1751 | -
rxn01799_c: deoxyuridine:orthophosphate 2-deoxy-D-ribosyltransferase | Phosphate + Deoxyuridine <=> Uracil + deoxyribose-1-phosphate | cytosol | 2.4.2.1, 2.4.2.23, 2.4.2.3 | 47715__SBML_DOTfSBML_DOT__peg_._1108 or 47715__SBML_DOTfSBML_DOT__peg_._2312 | -
rxn00776_c: uracil hydro-lyase (adding D-ribose 5-phosphate;pseudouridine-5'-phosphate-forming) | Uracil + ribose-5-phosphate => H2O + Pseudouridine 5'-phosphate | cytosol | 3.2.-.-, 4.2.1.70 | 47715__SBML_DOTfSBML_DOT__peg_._2441 and 47715__SBML_DOTfSBML_DOT__peg_._2803 and 47715__SBML_DOTfSBML_DOT__peg_._511 | -
rxn00711_c: UMP:diphosphate phospho-alpha-D-ribosyltransferase | Uracil + PRPP => PPi + H+ + UMP | cytosol | 2.4.2.9 | 47715__SBML_DOTfSBML_DOT__peg_._1590 and 47715__SBML_DOTfSBML_DOT__peg_._2054 | -
rxn01366_c: Uridine:phosphate alpha-D-ribosyltransferase | Phosphate + Uridine <=> Uracil + Ribose 1-phosphate | cytosol | 2.4.2.2, 2.4.2.3 | 47715__SBML_DOTfSBML_DOT__peg_._2312 | -
rxn01648_c: Cytidine:orthophosphate alpha-D-ribosyltransferase | Phosphate + Cytidine <=> Cytosine + Ribose 1-phosphate | cytosol | 2.4.2.2 | 47715__SBML_DOTfSBML_DOT__peg_._2312 | -
rxn01360_c: (S)-dihydroorotate:fumarate oxidoreductase | O2 + S-Dihydroorotate => H2O2 + Orotate | cytosol | 1.3.3.1, 1.3.98.1 | 47715__SBML_DOTfSBML_DOT__peg_._1706 or 47715__SBML_DOTfSBML_DOT__peg_._414 | -
rxn01362_c: Orotidine-5'-phosphate:diphosphate phospho-alpha-D-ribosyl-transferase | PRPP + Orotate => PPi + H+ + Orotidylic acid | cytosol | 2.4.2.10 | (47715__SBML_DOTfSBML_DOT__peg_._1598 or 47715__SBML_DOTfSBML_DOT__peg_._303) or 47715__SBML_DOTfSBML_DOT__peg_._656 | -
rxn00710_c: orotidine-5'-phosphate carboxy-lyase (UMP-forming) | H+ + Orotidylic acid => CO2 + UMP | cytosol | 4.1.1.23 | 47715__SBML_DOTfSBML_DOT__peg_._1597 | -
rxn01368_c: Cytidine aminohydrolase | H2O + H+ + Cytidine => NH3 + Uridine | cytosol | 3.5.4.5 | 47715__SBML_DOTfSBML_DOT__peg_._322 or 47715__SBML_DOTfSBML_DOT__peg_._1751 | -
rxn00117_c: ATP:UDP phosphotransferase | ATP + UDP <=> ADP + UTP | cytosol | 2.7.4.6 | 47715__SBML_DOTfSBML_DOT__peg_._990 | -
rxn00412_c: UTP:L-glutamine amido-ligase (ADP-forming) | H2O + ATP + L-Glutamine + UTP => ADP + Phosphate + L-Glutamate + CTP + 2 H+ | cytosol | 6.3.4.2 | 47715__SBML_DOTfSBML_DOT__peg_._469 or 47715__SBML_DOTfSBML_DOT__peg_._198 | -
rxn00368_c: UTP:cytidine 5'-phosphotransferase | UTP + Cytidine <=> UDP + CMP + H+ | cytosol | 2.7.1.48 | 47715__SBML_DOTfSBML_DOT__peg_._17 | -

Genes: 47715__SBML_DOTfSBML_DOT__peg_._517, 47715__SBML_DOTfSBML_DOT__peg_._990, 47715__SBML_DOTfSBML_DOT__peg_._1465, 47715__SBML_DOTfSBML_DOT__peg_._1597, 47715__SBML_DOTfSBML_DOT__peg_._2037, 47715__SBML_DOTfSBML_DOT__peg_._1598, 47715__SBML_DOTfSBML_DOT__peg_._303, 47715__SBML_DOTfSBML_DOT__peg_._656, 47715__SBML_DOTfSBML_DOT__peg_._1593, 47715__SBML_DOTfSBML_DOT__peg_._17, 47715__SBML_DOTfSBML_DOT__peg_._499, 47715__SBML_DOTfSBML_DOT__peg_._2823, 47715__SBML_DOTfSBML_DOT__peg_._2441, 47715__SBML_DOTfSBML_DOT__peg_._2803, 47715__SBML_DOTfSBML_DOT__peg_._511, 47715__SBML_DOTfSBML_DOT__peg_._1590, 47715__SBML_DOTfSBML_DOT__peg_._2054, 47715__SBML_DOTfSBML_DOT__peg_._469, 47715__SBML_DOTfSBML_DOT__peg_._198, 47715__SBML_DOTfSBML_DOT__peg_._1592, 47715__SBML_DOTfSBML_DOT__peg_._1594, 47715__SBML_DOTfSBML_DOT__peg_._1595, 47715__SBML_DOTfSBML_DOT__peg_._322, 47715__SBML_DOTfSBML_DOT__peg_._2312, 47715__SBML_DOTfSBML_DOT__peg_._1742, 47715__SBML_DOTfSBML_DOT__peg_._1751, 47715__SBML_DOTfSBML_DOT__peg_._1706, 47715__SBML_DOTfSBML_DOT__peg_._414, 47715__SBML_DOTfSBML_DOT__peg_._2024, 47715__SBML_DOTfSBML_DOT__peg_._2025, 47715__SBML_DOTfSBML_DOT__peg_._801, 47715__SBML_DOTfSBML_DOT__peg_._553, 47715__SBML_DOTfSBML_DOT__peg_._1108, 47715__SBML_DOTfSBML_DOT__peg_._2649, 47715__SBML_DOTfSBML_DOT__peg_._881, 47715__SBML_DOTfSBML_DOT__peg_._1581, 47715__SBML_DOTfSBML_DOT__peg_._1077, 47715__SBML_DOTfSBML_DOT__peg_._1368, 47715__SBML_DOTfSBML_DOT__peg_._526